A KEGG organism pathway
Organism: Dermabacter jinjuensis (Prokaryotes > Bacteria > Actinomycetota > Dermabacter) (part 1 of 2)
Projected from a reference pathway through KEGG orthologs, so not all of it need apply to this organism.

Reaction sequence 1:
1) Pyruvate <=> (S)-2-Acetolactate. (S)-2-Acetolactate + CO2 <=> 2 Pyruvate (R00226, EC 2.2.1.6). Catalysed by acetolactate synthase I/II/III large subunit: COP05_04440; acetolactate synthase I/III small subunit: COP05_04445.
2) (S)-2-Acetolactate <=> 3-Hydroxy-3-methyl-2-oxobutanoic acid (R05071, EC 1.1.1.86). Catalysed by ketol-acid reductoisomerase: COP05_04450.
3) 3-Hydroxy-3-methyl-2-oxobutanoic acid <=> (R)-2,3-Dihydroxy-3-methylbutanoate. (R)-2,3-Dihydroxy-3-methylbutanoate + NADP+ <=> 3-Hydroxy-3-methyl-2-oxobutanoic acid + NADPH + H+ (R04440, EC 1.1.1.86). Catalysed by ketol-acid reductoisomerase: COP05_04450.
Alternative to steps 2-3: (S)-2-Acetolactate => (R)-2,3-Dihydroxy-3-methylbutanoate. (R)-2,3-Dihydroxy-3-methylbutanoate + NADP+ <=> (S)-2-Acetolactate + NADPH + H+ (R04439, EC 1.1.1.86). Catalysed by ketol-acid reductoisomerase: COP05_04450.
4) (R)-2,3-Dihydroxy-3-methylbutanoate <=> 3-Methyl-2-oxobutanoic acid. (R)-2,3-Dihydroxy-3-methylbutanoate <=> 3-Methyl-2-oxobutanoic acid + H2O (R04441, EC 4.2.1.9). Catalysed by dihydroxy-acid dehydratase: COP05_04435.
5) 3-Methyl-2-oxobutanoic acid <=> L-Valine. L-Valine + 2-Oxoglutarate <=> 3-Methyl-2-oxobutanoic acid + L-Glutamate (R01214, EC 2.6.1.42). Catalysed by branched-chain amino acid aminotransferase: COP05_04460.
6) New starting compound: 2-Oxobutanoate <=> (S)-2-Aceto-2-hydroxybutanoate. Pyruvate + 2-Oxobutanoate <=> (S)-2-Aceto-2-hydroxybutanoate + CO2 (R08648, EC 2.2.1.6). Catalysed by acetolactate synthase I/II/III large subunit: COP05_04440; acetolactate synthase I/III small subunit: COP05_04445.
7) (S)-2-Aceto-2-hydroxybutanoate <=> (R)-3-Hydroxy-3-methyl-2-oxopentanoate (R05069, EC 1.1.1.86). Catalysed by ketol-acid reductoisomerase: COP05_04450.
8) (R)-3-Hydroxy-3-methyl-2-oxopentanoate <=> (R)-2,3-Dihydroxy-3-methylpentanoate. (R)-2,3-Dihydroxy-3-methylpentanoate + NADP+ <=> (R)-3-Hydroxy-3-methyl-2-oxopentanoate + NADPH + H+ (R05068, EC 1.1.1.86). Catalysed by ketol-acid reductoisomerase: COP05_04450.
9) (R)-2,3-Dihydroxy-3-methylpentanoate <=> (S)-3-Methyl-2-oxopentanoic acid. (R)-2,3-Dihydroxy-3-methylpentanoate <=> (S)-3-Methyl-2-oxopentanoic acid + H2O (R05070, EC 4.2.1.9). Catalysed by dihydroxy-acid dehydratase: COP05_04435.
10) (S)-3-Methyl-2-oxopentanoic acid <=> L-Isoleucine. L-Isoleucine + 2-Oxoglutarate <=> (S)-3-Methyl-2-oxopentanoic acid + L-Glutamate (R02199, EC 2.6.1.42). Catalysed by branched-chain amino acid aminotransferase: COP05_04460.

Reaction sequence 2:
1) Dimethylallyl diphosphate + Isopentenyl diphosphate <=> Geranyl diphosphate. Dimethylallyl diphosphate + Isopentenyl diphosphate <=> Diphosphate + Geranyl diphosphate (R01658, EC 2.5.1.1). Catalysed by geranylgeranyl diphosphate synthase, type I: COP05_04910.
2) Geranyl diphosphate + Isopentenyl diphosphate <=> trans,trans-Farnesyl diphosphate. Geranyl diphosphate + Isopentenyl diphosphate <=> Diphosphate + trans,trans-Farnesyl diphosphate (R02003, EC 2.5.1.10). Catalysed by geranylgeranyl diphosphate synthase, type I: COP05_04910.
3) trans,trans-Farnesyl diphosphate + Isopentenyl diphosphate <=> Geranylgeranyl diphosphate. trans,trans-Farnesyl diphosphate + Isopentenyl diphosphate <=> Diphosphate + Geranylgeranyl diphosphate (R02061, EC 2.5.1.29). Catalysed by geranylgeranyl diphosphate synthase, type I: COP05_04910.

Reaction sequence 3 (genes listed for only part of it):
1) GTP <=> 2,5-Diamino-6-(5-phospho-D-ribosylamino)pyrimidin-4(3H)-one. GTP + 4 H2O <=> Formate + 2,5-Diamino-6-(5-phospho-D-ribosylamino)pyrimidin-4(3H)-one + 2 Orthophosphate (R00425, EC 3.5.4.25). Catalysed by GTP cyclohydrolase II: COP05_04015.
2) 2,5-Diamino-6-(5-phospho-D-ribosylamino)pyrimidin-4(3H)-one <=> 5-Amino-6-(5'-phosphoribosylamino)uracil. 2,5-Diamino-6-(5-phospho-D-ribosylamino)pyrimidin-4(3H)-one + H2O <=> 5-Amino-6-(5'-phosphoribosylamino)uracil + Ammonia (R03459, EC 3.5.4.26). Catalysed by diaminohydroxyphosphoribosylaminopyrimidine deaminase / 5-amino-6-(5-phosphoribosylamino)uracil reductase: ribD (COP05_04000).
3) 5-Amino-6-(5'-phosphoribosylamino)uracil <=> 5-Amino-6-(5'-phospho-D-ribitylamino)uracil. 5-Amino-6-(5'-phospho-D-ribitylamino)uracil + NADP+ <=> 5-Amino-6-(5'-phosphoribosylamino)uracil + NADPH + H+ (R03458, EC 1.1.1.193). Catalysed by diaminohydroxyphosphoribosylaminopyrimidine deaminase / 5-amino-6-(5-phosphoribosylamino)uracil reductase: ribD.
4) 5-Amino-6-(5'-phospho-D-ribitylamino)uracil <=> 5-Amino-6-(1-D-ribitylamino)uracil. Reaction R07280. No gene is listed for this step.
5) New starting compound: D-Ribulose 5-phosphate <=> L-3,4-Dihydroxybutan-2-one 4-phosphate. D-Ribulose 5-phosphate <=> L-3,4-Dihydroxybutan-2-one 4-phosphate + Formate (R07281, EC 4.1.99.12). Catalysed by 3,4-dihydroxy 2-butanone 4-phosphate synthase: ribB (COP05_04010).
6) 5-Amino-6-(1-D-ribitylamino)uracil + L-3,4-Dihydroxybutan-2-one 4-phosphate <=> 6,7-Dimethyl-8-(D-ribityl)lumazine. 5-Amino-6-(1-D-ribitylamino)uracil + L-3,4-Dihydroxybutan-2-one 4-phosphate <=> 6,7-Dimethyl-8-(D-ribityl)lumazine + 2 H2O + Orthophosphate (R04457, EC 2.5.1.78). Catalysed by 6,7-dimethyl-8-ribityllumazine synthase: COP05_04020.
7) 6,7-Dimethyl-8-(D-ribityl)lumazine <=> Riboflavin. 2 6,7-Dimethyl-8-(D-ribityl)lumazine <=> Riboflavin + 5-Amino-6-(1-D-ribitylamino)uracil (R00066, EC 2.5.1.9). Catalysed by riboflavin synthase: COP05_04005.
8) Riboflavin <=> FMN. ATP + Riboflavin <=> ADP + FMN (R00549, EC 2.7.1.26). Catalysed by riboflavin kinase / FMN adenylyltransferase: COP05_02860.
9) FMN <=> FAD. ATP + FMN <=> Diphosphate + FAD (R00161, EC 2.7.7.2). Catalysed by riboflavin kinase / FMN adenylyltransferase: COP05_02860.

Reaction sequence 4 (genes listed for only part of it):
1) L-Glutamate <=> L-Glutamyl-tRNA(Glu). tRNA(Glu) + L-Glutamate + ATP <=> L-Glutamyl-tRNA(Glu) + Diphosphate + AMP (R05578, EC 6.1.1.17). Catalysed by glutamyl-tRNA synthetase: COP05_04510, COP05_10540.
2) L-Glutamyl-tRNA(Glu) <=> (S)-4-Amino-5-oxopentanoate. L-Glutamyl-tRNA(Glu) + NADPH + H+ <=> (S)-4-Amino-5-oxopentanoate + tRNA(Glu) + NADP+ (R04109, EC 1.2.1.70). Catalysed by glutamyl-tRNA reductase: COP05_01465.
3) (S)-4-Amino-5-oxopentanoate <=> 5-Aminolevulinate. 5-Aminolevulinate <=> (S)-4-Amino-5-oxopentanoate (R02272, EC 5.4.3.8). Catalysed by glutamate-1-semialdehyde 2,1-aminomutase: hemL (COP05_01425).
4) 5-Aminolevulinate <=> Porphobilinogen. 2 5-Aminolevulinate <=> Porphobilinogen + 2 H2O (R00036, EC 4.2.1.24). Catalysed by porphobilinogen synthase: COP05_01430.
5) Porphobilinogen <=> Hydroxymethylbilane. 4 Porphobilinogen + H2O <=> Hydroxymethylbilane + 4 Ammonia (R00084, EC 2.5.1.61). Catalysed by hydroxymethylbilane synthase: COP05_01440.
6) Hydroxymethylbilane <=> Uroporphyrinogen III. Hydroxymethylbilane <=> Uroporphyrinogen III + H2O (R03165, EC 4.2.1.75). Catalysed by uroporphyrinogen-III synthase: COP05_01435, COP05_06090.
7) Uroporphyrinogen III <=> Coproporphyrinogen III. Reaction R03197. No gene is listed for this step.
8) Coproporphyrinogen III <=> Protoporphyrinogen IX. Reaction R03220 or R06895. No gene is listed for this step.
9) Protoporphyrinogen IX <=> Protoporphyrin. Protoporphyrinogen IX + 3 Oxygen <=> Protoporphyrin + 3 Hydrogen peroxide (R03222, EC 1.3.3.4). Catalysed by protoporphyrinogen/coproporphyrinogen III oxidase: hemG (COP05_01455).
10) Protoporphyrin <=> Heme. Protoporphyrin + Fe2+ <=> Heme + 2 H+ (R00310, EC 4.98.1.1). Catalysed by protoporphyrin/coproporphyrin ferrochelatase: COP05_01445.

Reaction sequence 5 (genes listed for only part of it):
1) L-Aspartate <=> 4-Phospho-L-aspartate. ATP + L-Aspartate <=> ADP + 4-Phospho-L-aspartate (R00480, EC 2.7.2.4). Catalysed by aspartate kinase: COP05_09525.
2) 4-Phospho-L-aspartate <=> L-Aspartate 4-semialdehyde. L-Aspartate 4-semialdehyde + Orthophosphate + NADP+ <=> 4-Phospho-L-aspartate + NADPH + H+ (R02291, EC 1.2.1.11). Catalysed by aspartate-semialdehyde dehydrogenase: COP05_09520.
3) L-Aspartate 4-semialdehyde <=> (2S,4S)-4-Hydroxy-2,3,4,5-tetrahydrodipicolinate. L-Aspartate 4-semialdehyde + Pyruvate <=> (2S,4S)-4-Hydroxy-2,3,4,5-tetrahydrodipicolinate + H2O (R10147, EC 4.3.3.7). Catalysed by 4-hydroxy-tetrahydrodipicolinate synthase: COP05_01040, dapA (COP05_02915).
4) (2S,4S)-4-Hydroxy-2,3,4,5-tetrahydrodipicolinate <=> 2,3,4,5-Tetrahydrodipicolinate. 2,3,4,5-Tetrahydrodipicolinate + NAD+ + H2O <=> (2S,4S)-4-Hydroxy-2,3,4,5-tetrahydrodipicolinate + NADH + H+ (R04198, EC 1.17.1.8). Catalysed by 4-hydroxy-tetrahydrodipicolinate reductase: COP05_02885. Alternatively: 2,3,4,5-Tetrahydrodipicolinate + NADP+ + H2O <=> (2S,4S)-4-Hydroxy-2,3,4,5-tetrahydrodipicolinate + NADPH + H+ (R04199, EC 1.17.1.8). Catalysed by 4-hydroxy-tetrahydrodipicolinate reductase: COP05_02885.
5) 2,3,4,5-Tetrahydrodipicolinate <=> LL-2,6-Diaminoheptanedioate. Reaction R07613. No gene is listed for this step.
6) LL-2,6-Diaminoheptanedioate <=> meso-2,6-Diaminoheptanedioate (R02735, EC 5.1.1.7). Catalysed by diaminopimelate epimerase: dapF (COP05_02975).
7) meso-2,6-Diaminoheptanedioate <=> L-Lysine. meso-2,6-Diaminoheptanedioate <=> L-Lysine + CO2 (R00451, EC 4.1.1.20). Catalysed by diaminopimelate decarboxylase: lysA (COP05_04205).

Reaction sequence 6 (genes listed for only part of it):
1) Chorismate <=> Isochorismate (R01717, EC 5.4.4.2). Catalysed by menaquinone-specific isochorismate synthase: COP05_08390.
2) Isochorismate <=> 2-Succinyl-5-enolpyruvyl-6-hydroxy-3-cyclohexene-1-carboxylate. Isochorismate + 2-Oxoglutarate <=> 2-Succinyl-5-enolpyruvyl-6-hydroxy-3-cyclohexene-1-carboxylate + CO2 (R08165, EC 2.2.1.9). Catalysed by 2-succinyl-5-enolpyruvyl-6-hydroxy-3-cyclohexene-1-carboxylate synthase: menD (COP05_08400).
3) 2-Succinyl-5-enolpyruvyl-6-hydroxy-3-cyclohexene-1-carboxylate <=> (1R,6R)-6-Hydroxy-2-succinylcyclohexa-2,4-diene-1-carboxylate. Reaction R08166. No gene is listed for this step.
4) (1R,6R)-6-Hydroxy-2-succinylcyclohexa-2,4-diene-1-carboxylate <=> 2-Succinylbenzoate. 2-Succinylbenzoate + H2O <=> (1R,6R)-6-Hydroxy-2-succinylcyclohexa-2,4-diene-1-carboxylate (R04031, EC 4.2.1.113). Catalysed by o-succinylbenzoate synthase: COP05_08405.
5) 2-Succinylbenzoate <=> 2-Succinylbenzoyl-CoA. ATP + 2-Succinylbenzoate + CoA <=> AMP + Diphosphate + 2-Succinylbenzoyl-CoA (R04030, EC 6.2.1.26). Catalysed by o-succinylbenzoate---CoA ligase: COP05_08420.
6) 2-Succinylbenzoyl-CoA <=> 1,4-Dihydroxy-2-naphthoyl-CoA. 2-Succinylbenzoyl-CoA <=> 1,4-Dihydroxy-2-naphthoyl-CoA + H2O (R07263, EC 4.1.3.36). Catalysed by naphthoate synthase: COP05_08415.
7) 1,4-Dihydroxy-2-naphthoyl-CoA <=> 1,4-Dihydroxy-2-naphthoate. Reaction R07262. No gene is listed for this step.
8) 1,4-Dihydroxy-2-naphthoate + all-trans-Polyprenyl diphosphate <=> Demethylmenaquinol. all-trans-Polyprenyl diphosphate + 1,4-Dihydroxy-2-naphthoate <=> Demethylmenaquinol + Diphosphate + CO2 (R10757, EC 2.5.1.74). Catalysed by 1,4-dihydroxy-2-naphthoate polyprenyltransferase: COP05_08425.
9) Demethylmenaquinol <=> Menaquinol. Demethylmenaquinol + S-Adenosyl-L-methionine <=> Menaquinol + S-Adenosyl-L-homocysteine (R09736, EC 2.1.1.163). Catalysed by demethylmenaquinone methyltransferase / 2-methoxy-6-polyprenyl-1,4-benzoquinol methylase: COP05_06350.

Reaction sequence 7 (genes listed for only part of it):
1) Phosphoenolpyruvate + D-Erythrose 4-phosphate <=> 2-Dehydro-3-deoxy-D-arabino-heptonate 7-phosphate. Phosphoenolpyruvate + D-Erythrose 4-phosphate + H2O <=> 2-Dehydro-3-deoxy-D-arabino-heptonate 7-phosphate + Orthophosphate (R01826, EC 2.5.1.54). Catalysed by 3-deoxy-7-phosphoheptulonate synthase: COP05_04895.
2) 2-Dehydro-3-deoxy-D-arabino-heptonate 7-phosphate <=> 3-Dehydroquinate. 2-Dehydro-3-deoxy-D-arabino-heptonate 7-phosphate <=> 3-Dehydroquinate + Orthophosphate (R03083, EC 4.2.3.4). Catalysed by 3-dehydroquinate synthase: COP05_05230.
3) 3-Dehydroquinate <=> 3-Dehydroshikimate. 3-Dehydroquinate <=> 3-Dehydroshikimate + H2O (R03084, EC 4.2.1.10). Catalysed by 3-dehydroquinate dehydratase I: aroD (COP05_05305).
4) 3-Dehydroshikimate <=> Shikimate. Reaction R02413. No gene is listed for this step.
5) Shikimate <=> Shikimate 3-phosphate. ATP + Shikimate <=> ADP + Shikimate 3-phosphate (R02412, EC 2.7.1.71). Catalysed by shikimate kinase: COP05_05225.
6) Shikimate 3-phosphate <=> 5-O-(1-Carboxyvinyl)-3-phosphoshikimate. Phosphoenolpyruvate + Shikimate 3-phosphate <=> Orthophosphate + 5-O-(1-Carboxyvinyl)-3-phosphoshikimate (R03460, EC 2.5.1.19). Catalysed by 3-phosphoshikimate 1-carboxyvinyltransferase: aroA (COP05_04105).
7) 5-O-(1-Carboxyvinyl)-3-phosphoshikimate <=> Chorismate. 5-O-(1-Carboxyvinyl)-3-phosphoshikimate <=> Chorismate + Orthophosphate (R01714, EC 4.2.3.5). Catalysed by chorismate synthase: COP05_05220.

Reaction sequence 8:
1) Chorismate <=> Anthranilate. Chorismate + Ammonia <=> Anthranilate + Pyruvate + H2O (R00985, EC 4.1.3.27). Catalysed by anthranilate synthase component I: COP05_05145. Alternatively: Chorismate + L-Glutamine <=> Anthranilate + Pyruvate + L-Glutamate (R00986, EC 4.1.3.27). Catalysed by anthranilate synthase component I: COP05_05145.
2) Anthranilate <=> N-(5-Phospho-D-ribosyl)anthranilate. N-(5-Phospho-D-ribosyl)anthranilate + Diphosphate <=> Anthranilate + 5-Phospho-alpha-D-ribose 1-diphosphate (R01073, EC 2.4.2.18). Catalysed by anthranilate phosphoribosyltransferase: trpD (COP05_04875).
3) N-(5-Phospho-D-ribosyl)anthranilate <=> 1-(2-Carboxyphenylamino)-1-deoxy-D-ribulose 5-phosphate (R03509, EC 5.3.1.24). Catalysed by phosphoribosyl isomerase A: COP05_03155.
4) 1-(2-Carboxyphenylamino)-1-deoxy-D-ribulose 5-phosphate <=> Indoleglycerol phosphate. 1-(2-Carboxyphenylamino)-1-deoxy-D-ribulose 5-phosphate <=> Indoleglycerol phosphate + CO2 + H2O (R03508, EC 4.1.1.48). Catalysed by indole-3-glycerol phosphate synthase: COP05_05160.
5) Indoleglycerol phosphate <=> L-Tryptophan. L-Serine + Indoleglycerol phosphate <=> L-Tryptophan + D-Glyceraldehyde 3-phosphate + H2O (R02722, EC 4.2.1.20). Catalysed by tryptophan synthase alpha chain: COP05_05170; tryptophan synthase beta chain: trpB (COP05_05165).

Reaction sequence 9 (genes listed for only part of it):
1) Acetyl-CoA <=> Acetoacetyl-CoA. Reaction R00238. No gene is listed for this step.
2) Acetoacetyl-CoA + Acetyl-CoA <=> (S)-3-Hydroxy-3-methylglutaryl-CoA. (S)-3-Hydroxy-3-methylglutaryl-CoA + CoA <=> Acetyl-CoA + H2O + Acetoacetyl-CoA (R01978, EC 2.3.3.10). Catalysed by hydroxymethylglutaryl-CoA synthase: COP05_04540.
3) (S)-3-Hydroxy-3-methylglutaryl-CoA <=> (R)-Mevalonate. (R)-Mevalonate + CoA + 2 NADP+ <=> (S)-3-Hydroxy-3-methylglutaryl-CoA + 2 NADPH + 2 H+ (R02082, EC 1.1.1.34). Catalysed by hydroxymethylglutaryl-CoA reductase (NADPH): COP05_04535.
4) (R)-Mevalonate <=> (R)-5-Phosphomevalonate. ATP + (R)-Mevalonate <=> ADP + (R)-5-Phosphomevalonate (R02245, EC 2.7.1.36). Catalysed by mevalonate kinase: mvk (COP05_04515).
5) (R)-5-Phosphomevalonate <=> (R)-5-Diphosphomevalonate. ATP + (R)-5-Phosphomevalonate <=> ADP + (R)-5-Diphosphomevalonate (R03245, EC 2.7.4.2). Catalysed by phosphomevalonate kinase: COP05_04525.
6) (R)-5-Diphosphomevalonate <=> Isopentenyl diphosphate. ATP + (R)-5-Diphosphomevalonate <=> ADP + Orthophosphate + Isopentenyl diphosphate + CO2 (R01121, EC 4.1.1.33). Catalysed by diphosphomevalonate decarboxylase: mvaD (COP05_04520).
7) Isopentenyl diphosphate <=> Dimethylallyl diphosphate (R01123, EC 5.3.3.2). Catalysed by isopentenyl-diphosphate Delta-isomerase: COP05_04530.

Reaction sequence 10 (genes listed for only part of it):
1) D-Glucose 1-phosphate <=> ADP-glucose. ATP + D-Glucose 1-phosphate <=> Diphosphate + ADP-glucose (R00948, EC 2.7.7.27). Catalysed by glucose-1-phosphate adenylyltransferase: glgC (COP05_05445).
2) ADP-glucose <=> Amylose. Reaction R02421. No gene is listed for this step.
3) Amylose <=> Starch (R02110, EC 2.4.1.18). Catalysed by 1,4-alpha-glucan branching enzyme: COP05_04315.
4) Starch <=> Maltodextrin. Starch + n H2O <=> (n+1) Maltodextrin (R11261, EC 3.2.1.68). Catalysed by isoamylase: glgX (COP05_04325), glgX (COP05_06240).
5) Maltodextrin <=> 1-alpha-D-[(1->4)-alpha-D-Glucosyl](n-1)-alpha-D-glucopyranoside (R01824, EC 5.4.99.15). Catalysed by (1->4)-alpha-D-glucan 1-alpha-D-glucosylmutase: treY (COP05_06245).
6) 1-alpha-D-[(1->4)-alpha-D-Glucosyl](n-1)-alpha-D-glucopyranoside <=> alpha,alpha-Trehalose. 1-alpha-D-[(1->4)-alpha-D-Glucosyl](n-1)-alpha-D-glucopyranoside + H2O <=> alpha,alpha-Trehalose + Maltodextrin (R11256, EC 3.2.1.141). Catalysed by maltooligosyltrehalose trehalohydrolase: treZ (COP05_06250).

Reaction sequence 11 (genes listed for only part of it):
1) L-Valine <=> 3-Methyl-2-oxobutanoic acid. Reaction R01214 (COP05_04460), as in step 5 of reaction sequence 1.
2) 3-Methyl-2-oxobutanoic acid <=> 2-Dehydropantoate. 5,10-Methylenetetrahydrofolate + 3-Methyl-2-oxobutanoic acid + H2O <=> Tetrahydrofolate + 2-Dehydropantoate (R01226, EC 2.1.2.11). Catalysed by 3-methyl-2-oxobutanoate hydroxymethyltransferase: panB (COP05_05740).
3) 2-Dehydropantoate <=> (R)-Pantoate. Reaction R02472. No gene is listed for this step.
4) New starting compound: L-Aspartate <=> beta-Alanine. L-Aspartate <=> beta-Alanine + CO2 (R00489, EC 4.1.1.11). Catalysed by aspartate 1-decarboxylase: COP05_06700.
5) (R)-Pantoate + beta-Alanine <=> Pantothenate. ATP + (R)-Pantoate + beta-Alanine <=> AMP + Diphosphate + Pantothenate (R02473, EC 6.3.2.1). Catalysed by pantoate--beta-alanine ligase: COP05_06580.

Reaction sequence 12:
1) 3-Methyl-2-oxobutanoic acid + Acetyl-CoA <=> alpha-Isopropylmalate. alpha-Isopropylmalate + CoA <=> Acetyl-CoA + 3-Methyl-2-oxobutanoic acid + H2O (R01213, EC 2.3.3.13). Catalysed by 2-isopropylmalate synthase: COP05_04465, leuA (COP05_05915).
2) alpha-Isopropylmalate <=> (2R,3S)-3-Isopropylmalate. alpha-Isopropylmalate <=> 2-Isopropylmaleate + H2O (R03968, EC 4.2.1.33). Catalysed by 3-isopropylmalate/(R)-2-methylmalate dehydratase small subunit: leuD (COP05_04570). Then: (2R,3S)-3-Isopropylmalate <=> 2-Isopropylmaleate + H2O (R04001, EC 4.2.1.33). Catalysed by 3-isopropylmalate/(R)-2-methylmalate dehydratase small subunit: leuD.
3) (2R,3S)-3-Isopropylmalate => 4-Methyl-2-oxopentanoate. (2R,3S)-3-Isopropylmalate + NAD+ <=> (2S)-2-Isopropyl-3-oxosuccinate + NADH + H+ (R04426, EC 1.1.1.85). Catalysed by 3-isopropylmalate dehydrogenase: COP05_04455. Then: 4-Methyl-2-oxopentanoate + CO2 <=> (2S)-2-Isopropyl-3-oxosuccinate (R01652). Non-enzymatic.

Reaction sequence 13:
1) Chorismate <=> Prephenate (R01715, EC 5.4.99.5). Catalysed by chorismate mutase: COP05_02560.
2) Prephenate <=> Phenylpyruvate. Prephenate <=> Phenylpyruvate + H2O + CO2 (R01373, EC 4.2.1.51). Catalysed by prephenate dehydratase: COP05_01115.
3) Phenylpyruvate <=> L-Phenylalanine. L-Phenylalanine + 2-Oxoglutarate <=> Phenylpyruvate + L-Glutamate (R00694, EC 2.6.1.1, 2.6.1.9). Catalysed by aspartate aminotransferase: COP05_08330; histidinol-phosphate aminotransferase: hisC (COP05_01850).

Reaction sequence 14 (genes listed for only part of it):
1) D-Glucose 1-phosphate <=> dTDP-glucose. dTTP + D-Glucose 1-phosphate <=> Diphosphate + dTDP-glucose (R02328, EC 2.7.7.24). Catalysed by glucose-1-phosphate thymidylyltransferase: COP05_08445.
2) dTDP-glucose <=> dTDP-4-oxo-6-deoxy-D-glucose. dTDP-glucose <=> dTDP-4-oxo-6-deoxy-D-glucose + H2O (R06513, EC 4.2.1.46). Catalysed by dTDP-glucose 4,6-dehydratase: rfbB (COP05_09500).
3) dTDP-4-oxo-6-deoxy-D-glucose <=> dTDP-4-dehydro-beta-L-rhamnose. Reaction R06514. No gene is listed for this step.
4) dTDP-4-dehydro-beta-L-rhamnose <=> dTDP-L-rhamnose. dTDP-L-rhamnose + NADP+ <=> dTDP-4-dehydro-beta-L-rhamnose + NADPH + H+ (R02777, EC 1.1.1.133). Catalysed by dTDP-4-dehydrorhamnose reductase: COP05_09495.

Reaction sequence 15 (genes listed for only part of it):
1) Ammonia <=> L-Glutamine. ATP + L-Glutamate + Ammonia <=> ADP + Orthophosphate + L-Glutamine (R00253, EC 6.3.1.2). Catalysed by glutamine synthetase: COP05_00045, glnA (COP05_05720), COP05_05735, COP05_10860.
2) L-Glutamine <=> Carbamoyl phosphate. Reaction R00575. No gene is listed for this step.
3) Carbamoyl phosphate <=> L-Citrulline. Reaction R01398. No gene is listed for this step.
4) L-Citrulline <=> N-(L-Arginino)succinate. ATP + L-Citrulline + L-Aspartate <=> AMP + Diphosphate + N-(L-Arginino)succinate (R01954, EC 6.3.4.5). Catalysed by argininosuccinate synthase: COP05_03250.
5) N-(L-Arginino)succinate <=> L-Arginine. N-(L-Arginino)succinate <=> Fumarate + L-Arginine (R01086, EC 4.3.2.1). Catalysed by argininosuccinate lyase: argH (COP05_03255).
6) L-Arginine <=> CO2 + Ammonia. Reaction R13308. No gene is listed for this step.

Further reactions:
5-(5-Phospho-D-ribosylaminoformimino)-1-(5-phosphoribosyl)-imidazole-4-carboxamide <=> N-(5'-Phospho-D-1'-ribulosylformimino)-5-amino-1-(5''-phospho-D-ribosyl)-4-imidazolecarboxamide (R04640, EC 5.3.1.16). Catalysed by phosphoribosyl isomerase A: COP05_03155.
3-(Imidazol-4-yl)-2-oxopropyl phosphate <=> L-Histidinol phosphate. L-Histidinol phosphate + 2-Oxoglutarate <=> 3-(Imidazol-4-yl)-2-oxopropyl phosphate + L-Glutamate (R03243, EC 2.6.1.9). Catalysed by histidinol-phosphate aminotransferase: hisC.
L-Histidinol phosphate <=> L-Histidinol. L-Histidinol phosphate + H2O <=> L-Histidinol + Orthophosphate (R03013, EC 3.1.3.15). Catalysed by histidinol-phosphatase: COP05_04095.
Glycine <=> L-Serine. 5,10-Methylenetetrahydrofolate + Glycine + H2O <=> Tetrahydrofolate + L-Serine (R00945, EC 2.1.2.1). Catalysed by glycine hydroxymethyltransferase: COP05_03350.
Glycine <=> Ammonia. Glycine + Tetrahydrofolate + NAD+ <=> 5,10-Methylenetetrahydrofolate + Ammonia + CO2 + NADH + H+ (R01221, EC 1.4.1.27). Catalysed by glycine cleavage system T protein (aminomethyltransferase): gcvT (COP05_06800); glycine cleavage system H protein: gcvH (COP05_06795).
2-Methoxy-6-all-trans-polyprenyl-1,4-benzoquinol <=> 5-Methoxy-2-methyl-3-(all-trans-polyprenyl)benzene-1,4-diol. S-Adenosyl-L-methionine + 2-Methoxy-6-all-trans-polyprenyl-1,4-benzoquinol <=> S-Adenosyl-L-homocysteine + 5-Methoxy-2-methyl-3-(all-trans-polyprenyl)benzene-1,4-diol (R09737, EC 2.1.1.201). Catalysed by demethylmenaquinone methyltransferase / 2-methoxy-6-polyprenyl-1,4-benzoquinol methylase: COP05_06350.
D-Fructose 6-phosphate <=> D-Mannose 6-phosphate. D-Mannose 6-phosphate <=> D-Fructose 6-phosphate (R00772, EC 5.3.1.8). Catalysed by mannose-6-phosphate isomerase: manA (COP05_10440).
D-Mannose 6-phosphate <=> D-Mannose 1-phosphate (R01818, EC 5.4.2.8). Catalysed by phosphomannomutase: COP05_03420, COP05_03630.
D-Mannose 1-phosphate <=> GDP-mannose. GTP + D-Mannose 1-phosphate <=> Diphosphate + GDP-mannose (R00885, EC 2.7.7.13). Catalysed by mannose-1-phosphate guanylyltransferase: COP05_03375.
Uroporphyrinogen III <=> Precorrin 2. 2 S-Adenosyl-L-methionine + Uroporphyrinogen III <=> 2 S-Adenosyl-L-homocysteine + Precorrin 2 (R03194, EC 2.1.1.107). Catalysed by uroporphyrin-III C-methyltransferase: cobA (COP05_06095).
Anthraniloyl-CoA <=> 2-Methylquinolin-4-ol. Anthraniloyl-CoA + 2 Malonyl-CoA <=> 2-Methylquinolin-4-ol + 3 CO2 + 3 CoA (R12049, EC 2.3.1.-). Catalysed by acyl carrier protein: COP05_05820.
Indoleglycerol phosphate <=> Indole. Indoleglycerol phosphate <=> Indole + D-Glyceraldehyde 3-phosphate (R02340, EC 4.2.1.20). Catalysed by tryptophan synthase alpha chain: COP05_05170; tryptophan synthase beta chain: trpB.
L-Methionine <=> S-Adenosyl-L-methionine. Orthophosphate + Diphosphate + S-Adenosyl-L-methionine <=> ATP + L-Methionine + H2O (R00177, EC 2.5.1.6). Catalysed by S-adenosylmethionine synthetase: COP05_05140.
Acetyl-CoA + Oxaloacetate <=> Citrate. Citrate + CoA <=> Acetyl-CoA + H2O + Oxaloacetate (R00351, EC 2.3.3.1). Catalysed by citrate synthase: COP05_07365.
Citrate <=> cis-Aconitate. Citrate <=> cis-Aconitate + H2O (R01325, EC 4.2.1.3). Catalysed by aconitate hydratase A / 2-methylisocitrate dehydratase: acnA (COP05_05020).
cis-Aconitate <=> Isocitrate. Isocitrate <=> cis-Aconitate + H2O (R01900, EC 4.2.1.3). Catalysed by aconitate hydratase A / 2-methylisocitrate dehydratase: acnA.
L-Homoserine <=> O-Phospho-L-homoserine. ATP + L-Homoserine <=> ADP + O-Phospho-L-homoserine (R01771, EC 2.7.1.39). Catalysed by homoserine kinase: thrB (COP05_04210).
L-Arogenate <=> L-Phenylalanine. L-Arogenate <=> L-Phenylalanine + H2O + CO2 (R00691, EC 4.2.1.51). Catalysed by prephenate dehydratase: COP05_01115.
trans,trans-Farnesyl diphosphate <=> di-trans,poly-cis-Undecaprenyl diphosphate. trans,trans-Farnesyl diphosphate + 8 Isopentenyl diphosphate <=> di-trans,poly-cis-Undecaprenyl diphosphate + 8 Diphosphate (R06447, EC 2.5.1.31). Catalysed by undecaprenyl diphosphate synthase: COP05_05905.
Acyl-carrier protein + Malonyl-CoA <=> Malonyl-[acyl-carrier protein]. Malonyl-CoA + Acyl-carrier protein <=> CoA + Malonyl-[acyl-carrier protein] (R01626, EC 2.3.1.39). Catalysed by [acyl-carrier-protein] S-malonyltransferase: COP05_05810.
Acetyl-CoA <=> Malonyl-CoA. ATP + Acetyl-CoA + HCO3- <=> ADP + Orthophosphate + Malonyl-CoA (R00742, EC 6.4.1.2). Catalysed by acetyl-CoA/propionyl-CoA/long-chain acyl-CoA carboxylase, biotin carboxylase, biotin carboxyl carrier protein: COP05_03430.
cis-beta-D-Glucosyl-2-hydroxycinnamate <=> cis-2-Hydroxycinnamate. cis-beta-D-Glucosyl-2-hydroxycinnamate + H2O <=> cis-2-Hydroxycinnamate + D-Glucose (R04998, EC 3.2.1.21). Catalysed by beta-glucosidase: COP05_02300.

This pathway is Biosynthesis of secondary metabolites - Dermabacter jinjuensis.
KEGG pathway djj01110
Class: Pathway map
